521095.6 (emmamglass/ProbioticsAndWomensHealth): Histidine metabolism
Organism: Lancefieldella parvula DSM 20469
3 reactions and 3 genes.
The model file names no subsystems; reactions are grouped by the subsystem or pathway that their identifiers have in BiGG, VMH, KEGG or MetaCyc, so a group may be only a fragment of its pathway.
Gene identifiers with a prefix, such as actn:L083_1287, appear to be sequence matches in KEGG and can belong to other species.

- 4-Imidazolone-5-propanoate + H2O => N-Formimino-L-glutamate in the cytosol. 4-imidazolone-5-propanoate amidohydrolase (EC 3.5.2.7), encoded by actn:L083_1287.
- 5-Formiminotetrahydrofolate + L-Glutamate <=> Tetrahydrofolate + N-Formimino-L-glutamate in the cytosol. 5-Formiminotetrahydrofolate:L-glutamate N-formiminotransferase (EC 2.1.2.5), encoded by bbau:AEM51_01765.
- L-histidinol-phosphate + H2O => L-Histidinol + Phosphate in the cytosol. HISTIDPHOS-RXN (EC 3.1.3.15), encoded by plut:EI981_05815.